A KEGG organism pathway
Organism: Tissierella sp. Yu-01 (Prokaryotes > Bacteria > other Bacillota > Tissierella)
Projected from a reference pathway through KEGG orthologs, so not all of it need apply to this organism.

[Genes]
  P3962_08600: catalase [K03781; EC 1.11.1.6]
  P3962_01985: superoxide dismutase family protein [K04565; EC 1.15.1.1]
  P3962_06305: superoxide dismutase [K04564; EC 1.15.1.1]
  P3962_13675: superoxide dismutase [K04564; EC 1.15.1.1]

This pathway is Peroxisome - Tissierella sp. Yu-01.
KEGG pathway tis04146
Class: Cellular Processes > Transport and catabolism
